Cutibacterium_4 (cgj-tang/MAMBO_MCMC_run): Pyruvate metabolism
Organism: an organism or community that the file does not name
4 reactions and 7 genes.
The model file names no subsystems; reactions are grouped by the subsystem or pathway that their identifiers have in BiGG, VMH, KEGG or MetaCyc, so a group may be only a fragment of its pathway.

1. S-(2-Hydroxyacyl)glutathione hydrolase, EC 3.1.2.6
   H2O + (R)-S-Lactoylglutathione -> GSH + H+ + D-Lactate  (cytosol_0)
   Genes: kb|g.2938.peg.2073

2. (S)-Lactate:ferricytochrome-c 2-oxidoreductase, EC 1.1.2.3
   2 Cytochrome c3+ + L-Lactate <-> Pyruvate + 2 H+ + 2 Cytochrome c2+  (cytosol_0)
   Genes: (kb|g.2938.peg.1212) or (kb|g.2938.peg.1137) or (kb|g.2938.peg.2101)

3. ATP:pyruvate,orthophosphate phosphotransferase, EC 2.7.9.1
   ATP + Phosphate + Pyruvate + H+ <-> PPi + AMP + Phosphoenolpyruvate  (cytosol_0)
   Genes: kb|g.2938.peg.662

4. (S)-Malate:NADP+ oxidoreductase(oxaloacetate-decarboxylating), EC 1.1.1.38, 1.1.1.39
   NAD + L-Malate -> NADH + CO2 + Pyruvate  (cytosol_0)
   Genes: (kb|g.2938.peg.1001) or (kb|g.2938.peg.1383)

Genes: kb|g.2938.peg.2073, kb|g.2938.peg.1212, kb|g.2938.peg.1137, kb|g.2938.peg.2101, kb|g.2938.peg.1001, kb|g.2938.peg.1383, kb|g.2938.peg.662